Cardiolipin Biosynthesis CL(10:0/12:0/i-13:0/a-17:0) (SMP0176800, PW178492)

Organism: Homo sapiens
Category: Metabolic

Summary:
Cardiolipin (CL) is an important component of the inner mitochondrial membrane where it constitutes about 20% of the total lipid composition. It is essential for the optimal function of numerous enzymes that are involved in mitochondrial energy metabolism (Wikipedia). Cardiolipin biosynthesis occurs mainly in the mitochondria, but there also exists an alternative synthesis route for CDP-diacylglycerol that takes place in the endoplasmic reticulum. This second route may supplement this pathway. All membrane-localized enzymes are coloured dark green in the image. First, dihydroxyacetone phosphate (or glycerone phosphate) from glycolysis is used by the cytosolic enzyme glycerol-3-phosphate dehydrogenase [NAD(+)] to synthesize sn-glycerol 3-phosphate. Second, the mitochondrial outer membrane enzyme glycerol-3-phosphate acyltransferase esterifies an acyl-group to the sn-1 position of sn-glycerol 3-phosphate to form 1-acyl-sn-glycerol 3-phosphate (lysophosphatidic acid or LPA). Third, the enzyme 1-acyl-sn-glycerol-3-phosphate acyltransferase converts LPA into phosphatidic acid (PA or 1,2-diacyl-sn-glycerol 3-phosphate) by esterifying an acyl-group to the sn-2 position of the glycerol backbone. PA is then transferred to the inner mitochondrial membrane to continue cardiolipin synthesis. Fourth, magnesium-dependent phosphatidate cytidylyltransferase catalyzes the conversion of PA into CDP-diacylglycerol. Fifth, CDP-diacylglycerol--glycerol-3-phosphate 3-phosphatidyltransferase synthesizes phosphatidylglycerophosphate (PGP). Sixth, phosphatidylglycerophosphatase and protein-tyrosine phosphatase dephosphorylates PGP to form phosphatidylglycerol (PG). Last, cardiolipin synthase catalyzes the synthesis of cardiolipin by transferring a phosphatidyl group from a second CDP-diacylglycerol to PG. It requires a divalent metal cation cofactor.

Proteins:
Glycerol-3-phosphate dehydrogenase [NAD(+)], cytoplasmic (GPD1, P21695); 1-Acyl-sn-glycerol-3-phosphate acyltransferase epsilon (AGPAT5, Q9NUQ2); Phosphatidate cytidylyltransferase 2 (CDS2, O95674); CDP-diacylglycerol--glycerol-3-phosphate 3-phosphatidyltransferase, mitochondrial (PGS1, Q32NB8); Phosphatidylglycerophosphatase and protein-tyrosine phosphatase 1 (PTPMT1, Q8WUK0); Cardiolipin synthase (CRLS1, Q9UJA2); Glycerol-3-phosphate acyltransferase

Genes in the diagram:
GPAM

Metabolites:
CDP-DG(10:0/12:0); CDP-DG(i-13:0/a-17:0); Coenzyme A; Cytidine monophosphate; Cytidine triphosphate; Decanoyl-CoA; Dihydroxyacetone phosphate; Glycerol 3-phosphate; Hydrogen Ion; Lauroyl-CoA; LysoPA(10:0/0:0); NAD; NADH; PA(10:0/12:0); PG(16:0/16:0); PGP(10:0/12:0); Phosphate; Pyrophosphate; Water

Reactions among these elements:
1. Dihydroxyacetone phosphate + NADH => Glycerol 3-phosphate + NAD; enzyme: Glycerol-3-phosphate dehydrogenase [NAD(+)], cytoplasmic (GPD1)
2. Decanoyl-CoA + Glycerol 3-phosphate => Coenzyme A + LysoPA(10:0/0:0); enzyme: Glycerol-3-phosphate acyltransferase (GPAM), glycerol-3-phosphate acyltransferase
3. LysoPA(10:0/0:0) + Lauroyl-CoA => Coenzyme A + PA(10:0/12:0); enzyme: 1-Acyl-sn-glycerol-3-phosphate acyltransferase epsilon

References:
PMID 16678169, PMID 21173190, PMID 22409430, PMID 16460752, PMID 24549054, PMID 7772607, PMID 14702039, PMID 17974005